Transport in an organism or community that the file does not name
Subsystem of Mycoplasma_SEED_model (Waschina/gapseqEval), a genome-scale metabolic model of an organism or community that the file does not name. It holds 73 reactions and 13 genes.
The model file names no subsystems; reactions are grouped by the subsystem or pathway that their identifiers have in BiGG, VMH, KEGG or MetaCyc, so a group may be only a fragment of its pathway.

- Phosphoenolpyruvate [cytosol_0] + Salicin [extracellular_0] ⇌ Pyruvate [cytosol_0] + Salicin-6P [cytosol_0]. salicin transport via PEP:Pyr PTS, encoded by unknown genes and (6666666.524363.peg.987 or 6666666.524363.peg.989 or 6666666.524363.peg.990 or 6666666.524363.peg.988).
- Phosphoenolpyruvate [cytosol_0] + GLUM [extracellular_0] ⇌ Pyruvate [cytosol_0] + D-Glucosamine phosphate [cytosol_0]. D-glucosamine transport via PEP:Pyr PTS, encoded by unknown gene and (6666666.524363.peg.987 or 6666666.524363.peg.988 or 6666666.524363.peg.990 or 6666666.524363.peg.989).
- Phosphoenolpyruvate [cytosol_0] + D-Fructose [extracellular_0] ⇌ Pyruvate [cytosol_0] + D-fructose-1-phosphate [cytosol_0]. D-fructose transport via PEP:Pyr PTS, encoded by unknown gene and (6666666.524363.peg.990 or 6666666.524363.peg.989 or 6666666.524363.peg.988 or 6666666.524363.peg.987) and (6666666.524363.peg.141 or 6666666.524363.peg.140) and (6666666.524363.peg.140 or 6666666.524363.peg.141) and (6666666.524363.peg.141 or 6666666.524363.peg.140).
- Phosphoenolpyruvate [cytosol_0] + D-Mannitol [extracellular_0] ⇌ Pyruvate [cytosol_0] + D-mannitol-1-phosphate [cytosol_0]. mannitol transport via PEP:Pyr PTS, encoded by unknown genes and (6666666.524363.peg.987 or 6666666.524363.peg.990 or 6666666.524363.peg.988 or 6666666.524363.peg.989) and unknown gene.
- Phosphoenolpyruvate [cytosol_0] + Maltose [extracellular_0] ⇌ Pyruvate [cytosol_0] + maltose-6-phosphate [cytosol_0]. maltose transport via PEP:Pyr PTS, encoded by unknown genes and (6666666.524363.peg.989 or 6666666.524363.peg.990 or 6666666.524363.peg.988 or 6666666.524363.peg.987).
- Phosphoenolpyruvate [cytosol_0] + Sucrose [extracellular_0] ⇌ Pyruvate [cytosol_0] + 6-Phosphosucrose [cytosol_0]. sucrose transport via PEP:Pyr PTS, encoded by unknown genes and (6666666.524363.peg.987 or 6666666.524363.peg.990 or 6666666.524363.peg.988 or 6666666.524363.peg.989) and unknown gene.
- Phosphoenolpyruvate [cytosol_0] + Dulcose [extracellular_0] ⇌ Pyruvate [cytosol_0] + Galactitol 1-phosphate [cytosol_0]. Galactitol transport via PEP:Pyr PTS, encoded by unknown genes and (6666666.524363.peg.989 or 6666666.524363.peg.990 or 6666666.524363.peg.988 or 6666666.524363.peg.987) and unknown gene.
- Phosphoenolpyruvate [cytosol_0] + N-Acetyl-D-glucosamine [extracellular_0] ⇌ Pyruvate [cytosol_0] + N-Acetyl-D-glucosamine 6-phosphate [cytosol_0]. N-Acetyl-D-glucosamine transport via PEP:Pyr PTS, encoded by unknown gene and (6666666.524363.peg.987 or 6666666.524363.peg.990 or 6666666.524363.peg.989 or 6666666.524363.peg.988) and (6666666.524363.peg.176 or 6666666.524363.peg.175 or 6666666.524363.peg.173 or 6666666.524363.peg.174 or 6666666.524363.peg.171) and (6666666.524363.peg.176 or 6666666.524363.peg.171 or 6666666.524363.peg.174 or 6666666.524363.peg.173 or 6666666.524363.peg.175).
- Phosphoenolpyruvate [cytosol_0] + Ursin [extracellular_0] ⇌ Pyruvate [cytosol_0] + Arbutin-6P [cytosol_0]. arbutin transport via PEP:Pyr PTS, encoded by unknown genes and (6666666.524363.peg.990 or 6666666.524363.peg.989 or 6666666.524363.peg.988 or 6666666.524363.peg.987).
- Phosphoenolpyruvate [cytosol_0] + Sorbitol [extracellular_0] ⇌ Pyruvate [cytosol_0] + Sorbitol 6-phosphate [cytosol_0]. D-sorbitol transport via PEP:Pyr PTS, encoded by unknown genes and (6666666.524363.peg.987 or 6666666.524363.peg.990 or 6666666.524363.peg.988 or 6666666.524363.peg.989).
- Phosphoenolpyruvate [cytosol_0] + D-Mannose [extracellular_0] ⇌ Pyruvate [cytosol_0] + D-mannose-6-phosphate [cytosol_0]. D-mannose transport via PEP:Pyr PTS, encoded by (6666666.524363.peg.990 or 6666666.524363.peg.988 or 6666666.524363.peg.989 or 6666666.524363.peg.987) and unknown genes.
- D-Glucose [extracellular_0] + Phosphoenolpyruvate [cytosol_0] ⇌ Pyruvate [cytosol_0] + D-glucose-6-phosphate [cytosol_0]. D glucose transport via PEP Pyr PTS, encoded by unknown gene and (6666666.524363.peg.987 or 6666666.524363.peg.990 or 6666666.524363.peg.989 or 6666666.524363.peg.988) and unknown genes.
- Phosphoenolpyruvate [cytosol_0] + TRHL [extracellular_0] ⇌ Pyruvate [cytosol_0] + Trehalose 6-phosphate [cytosol_0]. trehalose transport via PEP:Pyr PTS, encoded by unknown genes and (6666666.524363.peg.988 or 6666666.524363.peg.990 or 6666666.524363.peg.989 or 6666666.524363.peg.987).
- H2O [cytosol_0] → H2O [extracellular_0]. H2Ot5, encoded by unknown gene.
- NADH [cytosol_0] + 3 H+ [cytosol_0] + Menaquinone 8 [cytosol_0] → NAD [cytosol_0] + 2 H+ [extracellular_0] + Menaquinol 8 [cytosol_0]. NADH dehydrogenase (menaquinone-8 & 2 protons) (EC 1.6.5.3), encoded by 6666666.524363.peg.623 or 6666666.524363.peg.622.
- NADH [cytosol_0] + 3.8 H+ [cytosol_0] + 2-Demethylmenaquinone 8 [cytosol_0] ⇌ NAD [cytosol_0] + 2.8 H+ [extracellular_0] + 2-Demethylmenaquinol 8 [cytosol_0]. NADH dehydrogenase (demethylmenaquinone-8 & 2.8 protons) (EC 1.6.5.3), encoded by 6666666.524363.peg.622 or 6666666.524363.peg.623.
- NADH [cytosol_0] + 4.5 H+ [cytosol_0] + Ubiquinone-8 [cytosol_0] ⇌ NAD [cytosol_0] + 3.5 H+ [extracellular_0] + Ubiquinol-8 [cytosol_0]. NADH dehydrogenase (ubiquinone-8 & 3.5 protons) (EC 1.6.5.3), encoded by 6666666.524363.peg.622 or 6666666.524363.peg.623.
- H2O [cytosol_0] + ATP [cytosol_0] + Mg [extracellular_0] → ADP [cytosol_0] + Phosphate [cytosol_0] + H+ [cytosol_0] + Mg [cytosol_0]. Mg2 plus importing ATPase (EC 3.6.3.2, 7.2.2.m), encoded by unknown gene.
- H2O [cytosol_0] + ATP [cytosol_0] + fe3 [extracellular_0] → ADP [cytosol_0] + Phosphate [cytosol_0] + H+ [cytosol_0] + fe3 [cytosol_0]. ATP phosphohydrolase ferric ion transporting (EC 3.6.3.30, 7.2.2.e), encoded by unknown gene.
- O2 [extracellular_0] ⇌ O2 [cytosol_0]. O2 transport via diffusion, encoded by unknown gene.
- CO2 [extracellular_0] ⇌ CO2 [cytosol_0]. CO2 transporter via diffusion, encoded by unknown gene.
- Cytidine [extracellular_0] + H+ [extracellular_0] → Cytidine [cytosol_0] + H+ [cytosol_0]. Transport of cytidine extracellular, encoded by unknown gene.
- dGTP [extracellular_0] → dGTP [cytosol_0]. Dinucleoside transport (dGTP), encoded by unknown gene.
- H+ [extracellular_0] + Aminoethanol [extracellular_0] → Aminoethanol [cytosol_0] + H+ [cytosol_0]. ethanolamine transport in/out via proton symport (EC 2.A.3.5.-), encoded by unknown gene.
- H2O [cytosol_0] + Gly-Tyr [extracellular_0] + ATP [cytosol_0] → H+ [cytosol_0] + Phosphate [cytosol_0] + ADP [cytosol_0] + Gly-Tyr [cytosol_0]. Gly-Try ABC transporters (EC 3.A.1.5.-), encoded by unknown gene.
- Zn2+ [extracellular_0] + H+ [cytosol_0] + Phosphate [cytosol_0] + ADP [cytosol_0] → H2O [cytosol_0] + Zn2+ [cytosol_0] + ATP [cytosol_0]. Zn2 plus exporting ATPase (EC 3.6.3.5, 7.2.2.j), encoded by unknown gene.
- CMP [extracellular_0] + H+ [extracellular_0] → H+ [cytosol_0] + CMP [cytosol_0]. CMP transport in/out via proton symport, encoded by unknown gene.
- H+ [extracellular_0] + L-Isoleucine [extracellular_0] → L-Isoleucine [cytosol_0] + H+ [cytosol_0]. Branched chain amino acid:H+ symporter (Isoleucine), encoded by unknown gene.
- N2 [cytosol_0] → N2 [extracellular_0]. Nitrogen exchange, diffusion, encoded by unknown gene.
- ATP [cytosol_0] + H2O [cytosol_0] + Gly-Phe [extracellular_0] → Gly-Phe [cytosol_0] + ADP [cytosol_0] + H+ [cytosol_0] + Phosphate [cytosol_0]. Gly-Phe ABC transporters (EC 3.A.1.5.-), encoded by unknown gene.
- Lanosterol [extracellular_0] → Lanosterol [cytosol_0]. ATP-dependent permease AUS1, encoded by unknown gene.
- L-Proline [extracellular_0] → L-Proline [cytosol_0]. EX_pro_L_e, encoded by unknown gene.
- H2O [cytosol_0] + met-L-ala-L [extracellular_0] + ATP [cytosol_0] → ADP [cytosol_0] + Phosphate [cytosol_0] + H+ [cytosol_0] + met-L-ala-L [cytosol_0]. Dipeptide transport via ABC system (met-ala) (EC 3.A.1.5.-), encoded by unknown gene.
- H+ [extracellular_0] + Biuret [extracellular_0] → H+ [cytosol_0] + Biuret [cytosol_0]. Biuret transport via proton symport, encoded by unknown gene.
- Menaquinone 7 [extracellular_0] → Menaquinone 7 [cytosol_0]. Menaquinone transport, encoded by unknown gene.
- CoA [extracellular_0] → CoA [cytosol_0]. CoA transporter, encoded by unknown gene.
- hexadecenoate [cytosol_0] → hexadecenoate [extracellular_0]. hexadecenoate (n-C16:1) transport in via uniport, encoded by unknown gene.
- H2O [cytosol_0] + ATP [cytosol_0] + meso-2,6-Diaminopimelate [extracellular_0] → ADP [cytosol_0] + Phosphate [cytosol_0] + H+ [cytosol_0] + meso-2,6-Diaminopimelate [cytosol_0]. M-diaminopimelic acid ABC transport (EC 7.4.2.-), encoded by unknown gene.
- Oxidized glutathione [extracellular_0] → Oxidized glutathione [cytosol_0]. oxidized glutathione irreversible uniport, encoded by unknown gene.
- H+ [extracellular_0] + L-Lysine [extracellular_0] → H+ [cytosol_0] + L-Lysine [cytosol_0]. L-lysine reversible transport via proton symport, encoded by unknown gene.
- H+ [cytosol_0] + Ca2+ [extracellular_0] → Ca2+ [cytosol_0] + H+ [extracellular_0]. calcium transport in/out via proton antiporter (EC 2.A.19.-.-), encoded by unknown gene.
- H+ [extracellular_0] + L-Valine [extracellular_0] → L-Valine [cytosol_0] + H+ [cytosol_0]. L-valine transport in via proton symport, encoded by unknown gene.
- H+ [extracellular_0] + Mn2+ [extracellular_0] → Mn2+ [cytosol_0] + H+ [cytosol_0]. manganese transport in via proton symport (EC 2.A.55.-.-), encoded by unknown gene.
- Sulfate [extracellular_0] + H+ [extracellular_0] → Sulfate [cytosol_0] + H+ [cytosol_0]. sulfate transport in via proton symport (EC 2.A.53.-.-), encoded by unknown gene.
- D-Glutamate [extracellular_0] + H+ [extracellular_0] → D-Glutamate [cytosol_0] + H+ [cytosol_0]. D-glutamate transport in via proton symport, encoded by unknown gene.
- K+ [extracellular_0] + H+ [cytosol_0] → H+ [extracellular_0] + K+ [cytosol_0]. potassium transport out via proton antiport (EC 2.A.37.-.-), encoded by unknown gene.
- ATP [cytosol_0] + H2O [cytosol_0] + Gly-Gln [extracellular_0] → Gly-Gln [cytosol_0] + H+ [cytosol_0] + Phosphate [cytosol_0] + ADP [cytosol_0]. oligopeptide transporting ATPase (EC 3.6.3.23, 3.A.1.5.-), encoded by unknown gene.
- Cobinamide [extracellular_0] + ATP [cytosol_0] + H2O [cytosol_0] → Cobinamide [cytosol_0] + H+ [cytosol_0] + Phosphate [cytosol_0] + ADP [cytosol_0]. Cobinamide transport via ABC system (EC 7.6.2.g), encoded by unknown gene.
- H2O [cytosol_0] + Heme [extracellular_0] + ATP [cytosol_0] → H+ [cytosol_0] + Phosphate [cytosol_0] + ADP [cytosol_0] + Heme [cytosol_0]. Heme transport via ABC system, encoded by unknown gene.
- L-Histidine [extracellular_0] + H+ [extracellular_0] → H+ [cytosol_0] + L-Histidine [cytosol_0]. HISt2, encoded by unknown gene.
- Co2+ [extracellular_0] → Co2+ [cytosol_0]. cobalt transport in/out via permease (no H+), encoded by unknown gene.
- NADP [extracellular_0] → NADP [cytosol_0]. NADP transporter, encoded by unknown gene.
- Nitrite [extracellular_0] → Nitrite [cytosol_0]. nark, encoded by unknown gene.
- Cl- [extracellular_0] → Cl- [cytosol_0]. chlorideion transport out via diffusion, encoded by unknown gene.
- Nicotinamide [cytosol_0] + H+ [cytosol_0] → Nicotinamide [extracellular_0] + H+ [extracellular_0]. rxn11334, encoded by unknown gene.
- Gly-Leu [extracellular_0] + H2O [cytosol_0] + ATP [cytosol_0] → Gly-Leu [cytosol_0] + ADP [cytosol_0] + H+ [cytosol_0] + Phosphate [cytosol_0]. Gly-Leu ABC transporters (EC 3.A.1.5.-), encoded by unknown gene.
- H2O [cytosol_0] + ATP [cytosol_0] + gly-asn-L [extracellular_0] → H+ [cytosol_0] + Phosphate [cytosol_0] + ADP [cytosol_0] + gly-asn-L [cytosol_0]. Dipeptide transport via ABC system (gly-asn) (EC 3.A.1.5.-), encoded by unknown gene.
- ATP [cytosol_0] + ala-L-asp-L [extracellular_0] + H2O [cytosol_0] → ala-L-asp-L [cytosol_0] + Phosphate [cytosol_0] + H+ [cytosol_0] + ADP [cytosol_0]. oligopeptide transporting ATPase (EC 3.6.3.23, 3.A.1.5.-), encoded by unknown gene.
- Niacin [cytosol_0] → Niacin [extracellular_0]. Nicotinate transport Plasma membrane, encoded by unknown gene.
- Ala-Gln [extracellular_0] + H2O [cytosol_0] + ATP [cytosol_0] → ADP [cytosol_0] + Ala-Gln [cytosol_0] + Phosphate [cytosol_0] + H+ [cytosol_0]. oligopeptide transporting ATPase (EC 3.6.3.23, 3.A.1.5.-), encoded by unknown gene.
- H+ [extracellular_0] + L-Arginine [extracellular_0] → L-Arginine [cytosol_0] + H+ [cytosol_0]. ARGt2, encoded by unknown gene.
- GTP [extracellular_0] → GTP [cytosol_0]. Nucleoside transport (GTP), encoded by unknown gene.
- H+ [extracellular_0] + Thiamin [extracellular_0] → H+ [cytosol_0] + Thiamin [cytosol_0]. Thiamine transporter, encoded by unknown gene.
- Folate [extracellular_0] + H+ [extracellular_0] → H+ [cytosol_0] + Folate [cytosol_0]. folate transport via proton simport, encoded by unknown gene.
- ATP [cytosol_0] + H2O [cytosol_0] + Ala-His [extracellular_0] → Ala-His [cytosol_0] + H+ [cytosol_0] + Phosphate [cytosol_0] + ADP [cytosol_0]. oligopeptide transporting ATPase (EC 3.6.3.23, 3.A.1.5.-), encoded by unknown gene.
- L-Tryptophan [extracellular_0] + H+ [extracellular_0] → L-Tryptophan [cytosol_0] + H+ [cytosol_0]. L-tryptophan transport in via proton symport (EC 2.A.3.1.-), encoded by unknown gene.
- ocdca [extracellular_0] + H+ [extracellular_0] → ocdca [cytosol_0] + H+ [cytosol_0]. Octadecanoate transport via proton symport, encoded by unknown gene.
- H+ [cytosol_0] + Spermidine [extracellular_0] → H+ [extracellular_0] + Spermidine [cytosol_0]. spermidine transport in via proton antiport, encoded by unknown gene.
- H+ [cytosol_0] + Cu2+ [extracellular_0] → H+ [extracellular_0] + Cu2+ [cytosol_0]. copper transport out via proton antiport, encoded by unknown gene.
- D-Arabinose [extracellular_0] → D-Arabinose [cytosol_0]. Transport of arabinose low affinity extracellular, encoded by unknown gene.
- H+ [extracellular_0] + Riboflavin [extracellular_0] → H+ [cytosol_0] + Riboflavin [cytosol_0]. riboflavin transport in via proton symport, encoded by unknown gene.
- S-Adenosyl-L-methionine [extracellular_0] + H+ [extracellular_0] → H+ [cytosol_0] + S-Adenosyl-L-methionine [cytosol_0]. S adenosylmethionine permease SAM3, encoded by unknown gene.
- Putrescine [extracellular_0] + H+ [extracellular_0] → Putrescine [cytosol_0] + H+ [cytosol_0]. Transport of putrescine extracellular, encoded by unknown gene.

Genes: 6666666.524363.peg.987, 6666666.524363.peg.989, 6666666.524363.peg.990, 6666666.524363.peg.988, 6666666.524363.peg.141, 6666666.524363.peg.140, 6666666.524363.peg.623, 6666666.524363.peg.622, 6666666.524363.peg.176, 6666666.524363.peg.175, 6666666.524363.peg.173, 6666666.524363.peg.174, 6666666.524363.peg.171